Anaplerotic Reactions in an organism or community that the file does not name
Subsystem of SRR9219915.asm1 (Gibbons-Lab/2021_microbiome_course_data), a genome-scale metabolic model of an organism or community that the file does not name. It holds 3 reactions and 4 genes.
The model file names no subsystems; reactions are grouped by the subsystem or pathway that their identifiers have in BiGG, VMH, KEGG or MetaCyc, so a group may be only a fragment of its pathway.

reaction | equation | compartment | EC | gene rule | PMID
PPA: Inorganic diphosphatase | H2O + Diphosphate -> H+ + 2 Phosphate | cytosol | 3.6.1.1 | k141_14_67 or k141_27_179 or k141_27_361 | -
PPA2: Inorganic triphosphatase | H2O + Inorganic triphosphate -> H+ + Phosphate + Diphosphate | cytosol | 3.6.1.25 | k141_27_361 | -
PPC: Phosphoenolpyruvate carboxylase | CO2 + H2O + Phosphoenolpyruvate -> H+ + Oxaloacetate + Phosphate | cytosol | 4.1.1.31 | k141_17_23 | -

Genes: k141_14_67, k141_27_179, k141_27_361, k141_17_23